Pyruvate metabolism in an organism or community that the file does not name
Subsystem of JB_bin_5_pep (JianfengLiu1/Biohydrogen_GEMs_iMeta), a genome-scale metabolic model of an organism or community that the file does not name. It holds 8 reactions and 8 genes.
The model file names no subsystems; reactions are grouped by the subsystem or pathway that their identifiers have in BiGG, VMH, KEGG or MetaCyc, so a group may be only a fragment of its pathway.

reaction | equation | compartment | EC | gene rule | PMID
ACKr: Acetate kinase | Acetate + ATP ⇌ Acetyl phosphate + ADP | cytosol | 2.7.2.1, 2.7.2.15 | JB_bin_5_GM000068 or JB_bin_5_GM000931 | -
PTAr: Phosphotransacetylase | Acetyl-CoA + Phosphate ⇌ Acetyl phosphate + Coenzyme A | cytosol | 2.3.1.8 | JB_bin_5_GM000686 or JB_bin_5_GM000930 | -
ALR3: Aldose reductase (acetol) | Acetol cytosol + H+ + Nicotinamide adenine dinucleotide phosphate - reduced → (S)-Propane-1,2-diol + Nicotinamide adenine dinucleotide phosphate | cytosol | - | - | -
LDH_D: D-lactate dehydrogenase | D-Lactate + Nicotinamide adenine dinucleotide ⇌ H+ + Nicotinamide adenine dinucleotide - reduced + Pyruvate | cytosol | 1.1.1.28 | - | -
NAabcO: Sodium transport out via ABC system | ATP [cytosol] + H2O [cytosol] + Sodium [cytosol] → ADP [cytosol] + H+ [cytosol] + Sodium [extracellular space] + Phosphate [cytosol] | several | 3.6.3.15, 3.6.3.7 | JB_bin_5_GM000531 | -
OAADC: Oxaloacetate decarboxylase | H+ + Oxaloacetate → CO2 + Pyruvate | cytosol | 1.1.1.38, 1.1.1.40, 4.1.1.3 | JB_bin_5_GM000161 | -
OAADCS: Oxaloacetate decarboxylase sodium pump | H+ [cytosol] + 2 Sodium [cytosol] + Oxaloacetate [cytosol] → CO2 [cytosol] + 2 Sodium [periplasm] + Pyruvate [cytosol] | several | - | JB_bin_5_GM000098 and JB_bin_5_GM000161 | -
SUCOAACTr: Succinyl-CoA:acetate CoA transferase | Acetate + Succinyl-CoA ⇌ Acetyl-CoA + Succinate | cytosol | 2.8.3.18 | JB_bin_5_GM000287 | -